525284.18 (emmamglass/PATHGENN): Cysteine and methionine metabolism
Organism: Gardnerella vaginalis ATCC 14019
15 reactions and 18 genes.
The model file names no subsystems; reactions are grouped by the subsystem or pathway that their identifiers have in BiGG, VMH, KEGG or MetaCyc, so a group may be only a fragment of its pathway.
Identifiers like gvg:HMPREF0421_20719 are KEGG genes, often of other species, which seem to stand in for this genome's matching genes.

1. 3-Mercaptolactate:NAD+ oxidoreductase (rxn02228_c), EC 1.1.1.27
   3-Mercaptolactate + NAD <=> Mercaptopyruvate + NADH + H+  (cytosol)
   Genes: gvg:HMPREF0421_20719 or gvg:HMPREF0421_20527

2. CGT (rxn34671_c), EC 2.6.1.1, 2.6.1.3
   L-Glutamate + Mercaptopyruvate <=> 2-Oxoglutarate + L-Cysteine  (cytosol)
   Genes: gvg:HMPREF0421_20325

3. L-Cysteate:2-oxoglutarate aminotransferase (rxn33740_c), EC 2.6.1.1
   L-Cysteate + 2-Oxoglutarate <=> 3-Sulfopyruvate + L-Glutamate  (cytosol)
   Genes: gvg:HMPREF0421_20325

4. 3-Sulfino-L-Alanine:2-Oxoglutarate Aminotransferase (rxn33295_c), EC 2.6.1.1
   3-Sulfinoalanine + 2-Oxoglutarate <=> 3-Sulfinopyruvate + L-Glutamate  (cytosol)
   Genes: gvg:HMPREF0421_20325

5. L-Serine hydro-lyase (deaminating) (rxn00426_c), EC 4.3.1.17
   L-Serine <=> Dehydroalanine + H2O  (cytosol)
   Genes: gvg:HMPREF0421_20456

6. 5'-methylthioadenosine nucleosidase (rxn30734_c), EC 3.2.2.16, 3.2.2.9
   5-Methylthioadenosine + H2O <=> 5-Methylthio-D-ribose + Adenine  (cytosol)
   Genes: gvg:HMPREF0421_20379 or gvg:HMPREF0421_20349

7. S-Adenosyl-L-homocysteine homocysteinylribohydrolase (rxn00143_c), EC 3.2.2.9
   H2O + S-Adenosyl-homocysteine <=> S-Ribosylhomocysteine + Adenine  (cytosol)
   Genes: gvg:HMPREF0421_20379 or gvg:HMPREF0421_20349

8. S-(5-deoxy-D-ribos-5-yl)-L-homocysteine homocysteine-lyase[(4S)-4,5-dihydroxypentan-2,3-dione-forming] (rxn14169_c), EC 4.4.1.21
   S-Ribosylhomocysteine => N-(3-Oxododecanoyl)homoserine lactone + Homocysteine  (cytosol)
   Genes: gvg:HMPREF0421_20913

9. 5-Methyltetrahydropteroyltriglutamate---Homocysteine S-Methyltransferase (rxn35284_c), EC 2.1.1.14
   5-Methyltetrahydropteroyltri-L-glutamate + Homocysteine => Tetrahydropteroyltri-L-glutamate + L-Methionine  (cytosol)
   Genes: gvh:HMPREF9231_0819 or gvg:HMPREF0421_20744

10. Methionine Adenosyltransferase (rxn28979_c), EC 2.5.1.6
   ATP + L-Methionine + H2O => Phosphate + PPi + S-Adenosyl-L-methionine + H+  (cytosol)
   Genes: gvg:HMPREF0421_20762

11. DNA (cytosine-5-)-methyltransferase (rxn35283_c), EC 2.1.1.37
   DNA cytosine + S-Adenosyl-L-methionine <=> DNA 5-methylcytosine + S-Adenosyl-homocysteine + H+  (cytosol)
   Genes: ank:AnaeK_3948 or gvg:HMPREF0421_21313

12. ADENOSYLHOMOCYSTEINASE-RXN (rxn33400_c), EC 3.3.1.1
   H2O + S-Adenosyl-homocysteine <=> Homocysteine + Adenosine  (cytosol)
   Genes: gvg:HMPREF0421_20382

13. 5-Methyltetrahydrofolate:L-homocysteine S-methyltransferase (rxn35345_c), EC 2.1.1.13
   Homocysteine + 5-Methyltetrahydrofolate <=> L-Methionine + Tetrahydrofolate  (cytosol)
   Genes: daa:AKL17_2636

14. Serine Acetyltransferase (rxn27109_c), EC 2.3.1.30
   Acetyl-CoA + L-Serine <=> CoA + O-Acetyl-L-serine  (cytosol)
   Genes: gvg:HMPREF0421_21032 or mpl:Mpal_1220

15. Cysteine Synthase (rxn32343_c), EC 2.5.1.47, 2.5.1.65
   H2S + O-Acetyl-L-serine => Acetate + L-Cysteine  (cytosol)
   Genes: gvg:HMPREF0421_21031 or pfla:Pflav_073950